One subsystem of SRR9206471.asm1 (Gibbons-Lab/2021_microbiome_course_data), a genome-scale metabolic model of an organism or community that the file does not name: 28 reactions and 29 genes.
The model file names no subsystems; reactions are grouped by the subsystem or pathway that their identifiers have in BiGG, VMH, KEGG or MetaCyc, so a group may be only a fragment of its pathway.

reaction | equation | compartment | EC | gene rule | PMID
Adenylosuccinate synthase | L-Aspartate + GTP + IMP -> N6-(1,2-Dicarboxyethyl)-AMP + GDP + 2 H+ + Phosphate | cytosol | 6.3.4.4 | k141_128_26 | -
Adenylsuccinate lyase | N6-(1,2-Dicarboxyethyl)-AMP <-> AMP + Fumarate | cytosol | 4.3.2.2 | k141_13_42 | -
Adenylosuccinate lyase | (S)-2-[5-Amino-1-(5-phospho-D-ribosyl)imidazole-4-carboxamido]succinate <-> 5-Amino-1-(5-Phospho-D-ribosyl)imidazole-4-carboxamide + Fumarate | cytosol | 4.3.2.2 | k141_13_42 | -
Phosphoribosylaminoimidazolecarboxamide formyltransferase | 10-Formyltetrahydrofolate + 5-Amino-1-(5-Phospho-D-ribosyl)imidazole-4-carboxamide <-> 5-Formamido-1-(5-phospho-D-ribosyl)imidazole-4-carboxamide + 5,6,7,8-Tetrahydrofolate | cytosol | 2.1.2.3 | k141_121_12 or k141_153_72 | -
IMP cyclohydrolase | H2O + IMP <-> 5-Formamido-1-(5-phospho-D-ribosyl)imidazole-4-carboxamide | cytosol | 2.1.2.3, 3.5.4.10 | k141_121_12 or k141_153_72 | -
Phosphoribosylglycinamide formyltransferase | 10-Formyltetrahydrofolate + N1-(5-Phospho-D-ribosyl)glycinamide <-> N2-Formyl-N1-(5-phospho-D-ribosyl)glycinamide + H+ + 5,6,7,8-Tetrahydrofolate | cytosol | 2.1.2.2 | k141_108_75 or k141_110_50 or k141_14_17 or k141_37_89 | -
Phosphoribosylformylglycinamidine synthase | ATP + N2-Formyl-N1-(5-phospho-D-ribosyl)glycinamide + L-Glutamine + H2O -> ADP + 2-(Formamido)-N1-(5-phospho-D-ribosyl)acetamidine + L-Glutamate + 2 H+ + Phosphate | cytosol | 6.3.5.3 | k141_114_17 | -
Phosphoribosylaminoimidazole synthase | ATP + 2-(Formamido)-N1-(5-phospho-D-ribosyl)acetamidine -> ADP + 5-amino-1-(5-phospho-D-ribosyl)imidazole + H+ + Phosphate | cytosol | 6.3.3.1 | k141_14_17 | -
Phosphoribosylaminoimidazole carboxylase | 5-amino-1-(5-phospho-D-ribosyl)imidazole + ATP + Bicarbonate -> 5-phosphoribosyl-5-carboxyaminoimidazole + ADP + H+ + Phosphate | cytosol | 6.3.4.18 | k141_108_75 or k141_8_51 | -
Phosphoribosylaminoimidazole carboxylase (mutase rxn) | 5-amino-1-(5-phospho-D-ribosyl)imidazole-4-carboxylate <-> 5-phosphoribosyl-5-carboxyaminoimidazole | cytosol | 5.4.99.18 | k141_8_51 | -
Fumarate dependent DHORD | (S)-Dihydroorotate + Fumarate -> Orotate + Succinate | cytosol | 1.3.98.1 | k141_110_23 or k141_98_37 | -
Orotate phosphoribosyltransferase | Orotidine 5'-phosphate + Diphosphate <-> Orotate + 5-Phospho-alpha-D-ribose 1-diphosphate | cytosol | 2.4.2.10 | k141_32_41 | -
Glutamine phosphoribosyldiphosphate amidotransferase | L-Glutamine + H2O + 5-Phospho-alpha-D-ribose 1-diphosphate -> L-Glutamate + Diphosphate + 5-Phospho-beta-D-ribosylamine | cytosol | 2.4.2.14 | k141_129_15 or k141_153_39 | -
Phosphoribosylglycinamide synthase | ATP + Glycine + 5-Phospho-beta-D-ribosylamine <-> ADP + N1-(5-Phospho-D-ribosyl)glycinamide + H+ + Phosphate | cytosol | 6.3.4.13 | k141_14_17 | -
GAR transformylase-T | ATP + Formate + N1-(5-Phospho-D-ribosyl)glycinamide -> ADP + N2-Formyl-N1-(5-phospho-D-ribosyl)glycinamide + H+ + Phosphate | cytosol | 2.1.2.- | k141_108_75 or k141_37_89 | -
Aspartate carbamoyltransferase | L-Aspartate + Carbamoyl phosphate -> N-Carbamoyl-L-aspartate + H+ + Phosphate | cytosol | 2.1.3.2 | k141_108_53 or k141_153_37 or (k141_108_53 and k141_155_30) | -
Dihydroorotase | (S)-Dihydroorotate + H2O <-> N-Carbamoyl-L-aspartate + H+ | cytosol | 3.5.2.3 | k141_153_37 or k141_155_30 | -
CTP synthase (glutamine) | ATP + L-Glutamine + H2O + UTP -> ADP + CTP + L-Glutamate + 2 H+ + Phosphate | cytosol | 6.3.4.2 | k141_153_4 | -
Dihydoorotic acid dehydrogenase (quinone8) | (S)-Dihydroorotate + Ubiquinone-8 -> Orotate + Ubiquinol-8 | cytosol | - | k141_98_36 or (k141_98_36 and k141_98_37) | -
Dihydroorotic acid (menaquinone-8) | (S)-Dihydroorotate + Menaquinone 8 -> Menaquinol 8 + Orotate | cytosol | - | k141_98_36 and k141_98_37 | -
Dihydoorotic acid dehydrogenase  irreversible | (S)-Dihydroorotate + O2 -> Hydrogen peroxide + Orotate | cytosol | 1.3.99.11 | k141_98_37 or (k141_98_36 and k141_98_37) | -
IMP dehydrogenase | H2O + IMP + NAD+ -> H+ + NADH + Xanthosine 5'-phosphate | cytosol | 1.1.1.205 | k141_56_19 | -
GMP synthase | ATP + Ammonium + Xanthosine 5'-phosphate -> AMP + GMP + 2 H+ + Diphosphate | cytosol | 6.3.5.2 | k141_83_12 or k141_92_10 | -
Guanylate kinase  GMPdATP | DATP + GMP <-> DADP + GDP | cytosol | 2.7.4.8 | k141_27_71 | -
GMP synthase | ATP + L-Glutamine + H2O + Xanthosine 5'-phosphate -> AMP + L-Glutamate + GMP + 2 H+ + Diphosphate | cytosol | 6.3.5.2 | k141_83_12 or k141_92_10 | -
Orotidine-5'-phosphate decarboxylase | H+ + Orotidine 5'-phosphate -> CO2 + UMP | cytosol | 4.1.1.23 | k141_105_22 | -
Phosphoribosylaminoimidazolesuccinocarboxamide synthase | 5-amino-1-(5-phospho-D-ribosyl)imidazole-4-carboxylate + L-Aspartate + ATP -> (S)-2-[5-Amino-1-(5-phospho-D-ribosyl)imidazole-4-carboxamido]succinate + ADP + H+ + Phosphate | cytosol | 6.3.2.6 | k141_105_14 | -
YUMP synthetase | Alpha-D-Ribose 5-phosphate + Uracil <-> H2O + Pseudouridine 5 phosphate | cytosol | - | k141_72_13 or (k141_13_41 and k141_32_22) | -

Genes: k141_13_42, k141_128_26, k141_121_12, k141_153_72, k141_108_75, k141_8_51, k141_108_53, k141_153_37, k141_155_30, k141_153_4, k141_98_36, k141_98_37, k141_110_23, k141_110_50, k141_14_17, k141_37_89, k141_27_71, k141_129_15, k141_153_39, k141_83_12, k141_92_10, k141_56_19, k141_105_22, k141_32_41, k141_105_14, k141_114_17, k141_72_13, k141_13_41, k141_32_22

Subsystem: Purine and Pyrimidine Biosynthesis